# Cardiolipin Biosynthesis CL(20:5(5Z,8Z,11Z,14Z,17Z)/22:5(7Z,10Z,13Z,16Z,19Z)/22:5(4Z,7Z,10Z,13Z,16Z)/16:1(9Z)) (SMP0255130)

Organism: Homo sapiens
Category: Metabolite Pathway / Metabolic

## Description
Cardiolipin (CL) is an important component of the inner mitochondrial membrane where it constitutes about 20% of the total lipid composition. It is essential for the optimal function of numerous enzymes that are involved in mitochondrial energy metabolism (Wikipedia). Cardiolipin biosynthesis occurs mainly in the mitochondria, but there also exists an alternative synthesis route for CDP-diacylglycerol that takes place in the endoplasmic reticulum. This second route may supplement this pathway. All membrane-localized enzymes are coloured dark green in the image. First, dihydroxyacetone phosphate (or glycerone phosphate) from glycolysis is used by the cytosolic enzyme glycerol-3-phosphate dehydrogenase [NAD(+)] to synthesize sn-glycerol 3-phosphate. Second, the mitochondrial outer membrane enzyme glycerol-3-phosphate acyltransferase esterifies an acyl-group to the sn-1 position of sn-glycerol 3-phosphate to form 1-acyl-sn-glycerol 3-phosphate (lysophosphatidic acid or LPA). Third, the enzyme 1-acyl-sn-glycerol-3-phosphate acyltransferase converts LPA into phosphatidic acid (PA or 1,2-diacyl-sn-glycerol 3-phosphate) by esterifying an acyl-group to the sn-2 position of the glycerol backbone. PA is then transferred to the inner mitochondrial membrane to continue cardiolipin synthesis. Fourth, magnesium-dependent phosphatidate cytidylyltransferase catalyzes the conversion of PA into CDP-diacylglycerol. Fifth, CDP-diacylglycerol--glycerol-3-phosphate 3-phosphatidyltransferase synthesizes phosphatidylglycerophosphate (PGP). Sixth, phosphatidylglycerophosphatase and protein-tyrosine phosphatase dephosphorylates PGP to form phosphatidylglycerol (PG). Last, cardiolipin synthase catalyzes the synthesis of cardiolipin by transferring a phosphatidyl group from a second CDP-diacylglycerol to PG. It requires a divalent metal cation cofactor.

## Reactions among these elements
1. Dihydroxyacetone phosphate + NADH => Glycerol 3-phosphate + NAD; catalyst: Glycerol-3-phosphate dehydrogenase [NAD(+)], cytoplasmic (GPD1)
2. Eicosapentaenoyl-CoA + Glycerol 3-phosphate => Coenzyme A + LysoPA(20:5(5Z,8Z,11Z,14Z,17Z)/0:0); catalyst: Glycerol-3-phosphate acyltransferase (GPAM)
3. LysoPA(20:5(5Z,8Z,11Z,14Z,17Z)/0:0) + Clupanodonoyl-CoA => Coenzyme A + PA(20:5(5Z,8Z,11Z,14Z,17Z)/22:5(7Z,10Z,13Z,16Z,19Z)); catalyst: 1-Acyl-sn-glycerol-3-phosphate acyltransferase epsilon

## Proteins
Glycerol-3-phosphate dehydrogenase [NAD(+)], cytoplasmic (GPD1, P21695); 1-Acyl-sn-glycerol-3-phosphate acyltransferase epsilon (AGPAT5, Q9NUQ2); Phosphatidate cytidylyltransferase 2 (CDS2, O95674); CDP-diacylglycerol--glycerol-3-phosphate 3-phosphatidyltransferase, mitochondrial (PGS1, Q32NB8); Phosphatidylglycerophosphatase and protein-tyrosine phosphatase 1 (PTPMT1, Q8WUK0); Cardiolipin synthase (CRLS1, Q9UJA2); Glycerol-3-phosphate acyltransferase

## Genes in the diagram
GPAM

## Metabolites
CDP-DG(22:5(4Z,7Z,10Z,13Z,16Z)/16:1(9Z)); Clupanodonoyl-CoA; Coenzyme A; Cytidine monophosphate; Cytidine triphosphate; Dihydroxyacetone phosphate; Eicosapentaenoyl-CoA; Glycerol 3-phosphate; Hydrogen Ion; LysoPA(20:5(5Z,8Z,11Z,14Z,17Z)/0:0); NAD; NADH; PA(20:5(5Z,8Z,11Z,14Z,17Z)/22:5(7Z,10Z,13Z,16Z,19Z)); PG(16:0/16:0); Phosphate; Pyrophosphate; Water

## References
PMID 16678169, PMID 21173190, PMID 22409430, PMID 18238778, PMID 16460752, PMID 24549054, PMID 7772607, PMID 14702039, PMID 17974005